Pathway: Chloroalkane and chloroalkene degradation - Flavobacterium sp. CLA17
KEGG pathway flav00625
Organism: Flavobacterium sp. CLA17 (Prokaryotes > Bacteria > Bacteroidota > Flavobacterium)
Derived from the reference map by orthology, which does not show that the pathway is active here.
Only part of this genome's gene assignments is listed here.
Class: Metabolism > Xenobiotics biodegradation and metabolism

[Reactions]
Chloroacetaldehyde => Chloroacetic acid. Chloroacetaldehyde + NAD+ + H2O <=> Chloroacetic acid + NADH + H+ (R05286, EC 1.2.1.3). Catalysed by aldehyde dehydrogenase (NAD+): HAV12_007305, HAV12_012925.
trans-3-Chloroallyl aldehyde => trans-3-Chloroacrylic acid. trans-3-Chloroallyl aldehyde + H2O <=> trans-3-Chloroacrylic acid + 2 H+ (R05237, EC 1.2.1.3). Catalysed by aldehyde dehydrogenase (NAD+): HAV12_007305, HAV12_012925.
cis-3-Chloroallyl aldehyde => cis-3-Chloroacrylic acid. cis-3-Chloroallyl aldehyde + H2O <=> cis-3-Chloroacrylic acid + 2 H+ (R05238, EC 1.2.1.3). Catalysed by aldehyde dehydrogenase (NAD+): HAV12_007305, HAV12_012925.
